One subsystem of AGORA2 Bifidobacterium longum longum BBMN68, a genome-scale metabolic model of Bifidobacterium longum longum BBMN68, version 2.01: 10 reactions and 6 genes.

1. arabinotriose arabinosidase, EC 3.2.1.55
   Arabinotriose + 2 H2O => 3 L-arabinose  (extracellular space)
   Genes: 890402.8.peg.920 or 890402.8.peg.1702 or 890402.8.peg.961

2. Arabinogalactan degradation by beta-galactosidase, endo-arabinofuranosidase and beta-glucuronidase, extracellular/periplasmatic, EC 3.2.1.23, 3.2.1.99, 3.2.1.31
   Larch arabinogalactan + 659 H2O => 92 L-arabinose + 552 D-Galactose + 15 D-glucuronate + 15 H+  (extracellular space)

3. a-galactosidase (melibiose), EC 3.2.1.22
   H2O + Melibiose => D-Galactose + D-glucose  (cytosol)
   Genes: 890402.8.peg.1464

4. a-galactosidase (stachyose), EC 3.2.1.22
   H2O + Stachyose <=> D-Galactose + Raffinose  (cytosol)
   Genes: 890402.8.peg.1464

5. Raffinose galactohydrolase, EC 3.2.1.22
   H2O + Raffinose => D-Galactose + Sucrose  (cytosol)
   Genes: 890402.8.peg.1464

6. sucrose hydrolyzing enzyme, EC 3.2.1.26
   H2O + Sucrose => D-Fructose + D-glucose  (cytosol)
   Genes: 890402.8.peg.1479 or 890402.8.peg.1654

7. Beta-2-1 fructan degradation, extracellular, EC 3.2.1.65
   2 H2O + Kestose (2 fru, 1 glc inulin-type fructo-oligosaccharide) => 2 D-Fructose + D-glucose  (extracellular space)

8. Beta-2-1 fructan degradation, extracellular, EC 3.2.1.65
   4 H2O + Kestopentaose (4 fru, 1 glc inulin-type fructo-oligosaccharide) => 4 D-Fructose + D-glucose  (extracellular space)

9. Beta-2-1 fructan degradation, extracellular, EC 3.2.1.65
   3 H2O + Kestotetraose (3 fru, 1 glc inulin-type fructo-oligosaccharide) => 3 D-Fructose + D-glucose  (extracellular space)

10. Xylotetraose degradation
   4 H2O + Xylooligosaccharide, xylotetraose => 4 aldehydo-D-xylose  (cytosol)

Genes: 890402.8.peg.920, 890402.8.peg.1702, 890402.8.peg.961, 890402.8.peg.1464, 890402.8.peg.1479, 890402.8.peg.1654

Subsystem: Plant polysaccharide degradation